blankName (saracardoso/Metabolic_Models): Sulfur metabolism
Organism: Homo sapiens
8 reactions and 7 genes.

1. MAR03861, EC 2.6.1.1
   3-sulfinoalanine + AKG + H+ => 3-sulfinylpyruvic acid + glutamate  (cytosol)
   Genes: GOT1 Closed in the default model.

2. MAR03851
   3-sulfinylpyruvic acid + H2O => H+ + pyruvate + sulfite  (cytosol) Closed in the default model.

3. MAR03866
   3-sulfinylpyruvic acid + H2O => H+ + pyruvate + sulfite  (mitochondria) Closed in the default model.

4. MAR03915, EC 2.1.1.8
   SAM + THF => 5-methyl-THF + SAH  (cytosol)
   Genes: HNMT Closed in the default model.

5. MAR04084, EC 3.1.3.7
   H2O + PAP => AMP + Pi  (cytosol)
   Genes: BPNT2 or BPNT1
   Evidence: PMID 10224133

6. MAR04187, EC 3.1.3.7
   H2O + PAPS => adenylyl sulfate + Pi  (cytosol)
   Genes: BPNT2 or BPNT1
   Evidence: PMID 10224133

7. MAR04701, EC 1.5.8.4
   dimethylglycine + H+ + SAH => SAM + sarcosine  (cytosol)
   Genes: SARDH or DMGDH Closed in the default model.

8. MAR04840, EC 1.1.1.50
   H2O + H2S2O3 => 2 H+ + H2S + sulfate  (cytosol)
   Genes: AKR1C4 Closed in the default model.